Glyoxylate and dicarboxylate metabolism in Lachnoanaerobaculum orale
Subsystem of 979627.3 (emmamglass/ProbioticsAndWomensHealth), a genome-scale metabolic model of Lachnoanaerobaculum orale. It holds 7 reactions and 9 genes.
The model file names no subsystems; reactions are grouped by the subsystem or pathway that their identifiers have in BiGG, VMH, KEGG or MetaCyc, so a group may be only a fragment of its pathway.
Identifiers like lua:D4A81_07970 are KEGG genes, often of other species, which seem to stand in for this genome's matching genes.

1. Phosphoglycolate Phosphatase, Glyoxysomal, EC 3.1.3.18
   2-Phosphoglycolate + H2O -> Glycolate + Phosphate  (cytosol)
   Genes: lua:D4A81_07970 or psab:PSAB_17015 or lua:D4A81_01630

2. Hydroxypyruvate Aldose-Ketose-Isomerase, EC 5.3.1.22
   Hydroxypyruvate <-> Tartronate semialdehyde  (cytosol)
   Genes: nga:Ngar_c07090

3. 1,2-Ethanediol:Nad+ Oxidoreductase, EC 1.1.1.77
   1,2-Ethanediol + NAD <-> Glycolaldehyde + NADH + H+  (cytosol)
   Genes: lua:D4A81_01720

4. CAT, EC 1.11.1.21, 1.11.1.6
   2 H2O2 -> 2 H2O + O2  (cytosol)
   Genes: rsa:RSal33209_0845

5. Formyltetrahydrofolate Hydrolase, EC 3.5.1.10
   H2O + 10-Formyltetrahydrofolate <-> Formate + H+ + Tetrahydrofolate  (cytosol)
   Genes: tbh:Tbon_13540

6. Nad+ Oxidoreductase, EC 1.17.1.9, 1.2.1.2
   NAD + Formate -> NADH + CO2  (cytosol)
   Genes: mff:MFFC18_30690

7. 2-Keto-4-Hydroxyglutaric Aldolase, EC 4.1.3.16, 4.1.3.42
   4-Hydroxy-2-oxoglutarate <-> Glyoxalate + Pyruvate  (cytosol)
   Genes: lua:D4A81_10770